Cardiolipin Biosynthesis CL(14:0/18:4(6Z,9Z,12Z,15Z)/16:1(9Z)/14:0) (PW203004)

Organism: Homo sapiens
Category: Metabolic

Reactions among these elements:
1. Dihydroxyacetone phosphate + NADH => Glycerol 3-phosphate + NAD; catalyst: Glycerol-3-phosphate dehydrogenase [NAD(+)], cytoplasmic (GPD1)
2. Tetradecanoyl-CoA  + Glycerol 3-phosphate => Coenzyme A + LysoPA(14:0/0:0); catalyst: Glycerol-3-phosphate acyltransferase (GPAM), glycerol-3-phosphate acyltransferase
3. LysoPA(14:0/0:0) + Stearidonoyl-CoA => Coenzyme A + PA(14:0/18:4(6Z,9Z,12Z,15Z)); catalyst: 1-Acyl-sn-glycerol-3-phosphate acyltransferase epsilon

Proteins:
Glycerol-3-phosphate dehydrogenase [NAD(+)], cytoplasmic (GPD1, P21695); 1-Acyl-sn-glycerol-3-phosphate acyltransferase epsilon (AGPAT5, Q9NUQ2); Phosphatidate cytidylyltransferase 2 (CDS2, O95674); CDP-diacylglycerol--glycerol-3-phosphate 3-phosphatidyltransferase, mitochondrial (PGS1, Q32NB8); Phosphatidylglycerophosphatase and protein-tyrosine phosphatase 1 (PTPMT1, Q8WUK0); Cardiolipin synthase (CRLS1, Q9UJA2); Glycerol-3-phosphate acyltransferase

Genes in the diagram:
GPAM

Metabolites:
CDP-DG(16:1(9Z)/14:0); Coenzyme A; Cytidine monophosphate; Cytidine triphosphate; Dihydroxyacetone phosphate; Glycerol 3-phosphate; Hydrogen Ion; LysoPA(14:0/0:0); NAD; NADH; PA(14:0/18:4(6Z,9Z,12Z,15Z)); PG(16:0/16:0); Phosphate; Pyrophosphate; Stearidonoyl-CoA; Tetradecanoyl-CoA ; Water

Description:
Cardiolipin (CL) is an important component of the inner mitochondrial membrane where it constitutes about 20% of the total lipid composition. It is essential for the optimal function of numerous enzymes that are involved in mitochondrial energy metabolism (Wikipedia). Cardiolipin biosynthesis occurs mainly in the mitochondria, but there also exists an alternative synthesis route for CDP-diacylglycerol that takes place in the endoplasmic reticulum. This second route may supplement this pathway. All membrane-localized enzymes are coloured dark green in the image. First, dihydroxyacetone phosphate (or glycerone phosphate) from glycolysis is used by the cytosolic enzyme glycerol-3-phosphate dehydrogenase [NAD(+)] to synthesize sn-glycerol 3-phosphate. Second, the mitochondrial outer membrane enzyme glycerol-3-phosphate acyltransferase esterifies an acyl-group to the sn-1 position of sn-glycerol 3-phosphate to form 1-acyl-sn-glycerol 3-phosphate (lysophosphatidic acid or LPA). Third, the enzyme 1-acyl-sn-glycerol-3-phosphate acyltransferase converts LPA into phosphatidic acid (PA or 1,2-diacyl-sn-glycerol 3-phosphate) by esterifying an acyl-group to the sn-2 position of the glycerol backbone. PA is then transferred to the inner mitochondrial membrane to continue cardiolipin synthesis. Fourth, magnesium-dependent phosphatidate cytidylyltransferase catalyzes the conversion of PA into CDP-diacylglycerol. Fifth, CDP-diacylglycerol--glycerol-3-phosphate 3-phosphatidyltransferase synthesizes phosphatidylglycerophosphate (PGP). Sixth, phosphatidylglycerophosphatase and protein-tyrosine phosphatase dephosphorylates PGP to form phosphatidylglycerol (PG). Last, cardiolipin synthase catalyzes the synthesis of cardiolipin by transferring a phosphatidyl group from a second CDP-diacylglycerol to PG. It requires a divalent metal cation cofactor.

References:
PMID 16678169, PMID 21173190, PMID 22409430, PMID 16460752